SRR9219937.asm1 (Gibbons-Lab/2021_microbiome_course_data): Sulfur metabolism
Organism: an organism or community that the file does not name
4 reactions and 5 genes.
The model file names no subsystems; reactions are grouped by the subsystem or pathway that their identifiers have in BiGG, VMH, KEGG or MetaCyc, so a group may be only a fragment of its pathway.

reaction | equation | compartment | EC | gene rule | PMID
APSR: Adenosine 5'-phosphosulfate reductase; | Adenosine 5'-phosphosulfate + Reduced thioredoxin -> AMP + 2 H+ + Sulfite + Oxidized thioredoxin | cytosol | 1.8.4.10 | k141_200_34 or k141_59_6 or k141_83_17 | -
APSR2: Adenosine 5  phosphosulfate reductase | Adenosine 5'-phosphosulfate + Glutaredoxin (reduced) -> AMP + Glutaredoxin (oxidized) + 2 H+ + Sulfite | cytosol | - | k141_97_17 | -
FDMO5: FMNH2 dependent monooxygenase  pentanesulfonate | Reduced FMN + O2 + Pentanesulfonate -> FMN C17H19N4O9P + H2O + H+ + Pentanal + Sulfite | cytosol | - | k141_38_118 | -
FDMOtau: FMNH2 dependent monooxygenase | Reduced FMN + O2 + Taurine -> Aminoacetaldehyde + FMN C17H19N4O9P + H2O + H+ + Sulfite | cytosol | - | k141_38_118 | -